One subsystem of iPfu, Genome-scale metabolic model of Pyrococcus furiosus Strain DSM 3638 (zhanglab/GEM-iPfu), a genome-scale metabolic model of an organism or community that the file does not name: 5 reactions and 5 genes.

reaction | equation | compartment | EC | gene rule | PMID
Glycine-serine hydroxymethyltransferase (GlyA) | H2O + L-Glycine (Gly-L) + 5,10-Methylenetetrahydrofolate (MLTHF) <=> L-Serine (Ser-L) + 5,6,7,8-Tetrahydrofolate (THF) | cytosol | 2.1.2.1 | PF1778 | 27857065
L-Serine:tRNA(Ser) ligase (AMP-forming) | ATP + L-Serine (Ser-L) + tRNA(Ser) <=> Diphosphate + AMP + L-Seryl-tRNA(Ser) | cytosol | 6.1.1.11 | PF1204 | -
Serine kinase (SerK) | Phosphate + L-Serine (Ser-L) => H2O + O-Phospho-L-serine (Pser) | cytosol | 2.7.1.226 | PF0380 | 27857065
Phosphoglycerate dehydrogenase (SerA) | NAD + 3-Phospho-D-glycerate (3PG) => NADH + Proton (H+) + 3-Phosphohydroxypyruvate (3PHP) | cytosol | 1.1.1.95, 1.1.1.399 | PF1394 | 27857065
glycine:tRNA(Gly) ligase (AMP-forming) | ATP + L-Glycine (Gly-L) + tRNA(Gly) <=> Diphosphate + AMP + Glycyl-tRNA(Gly) | cytosol | 6.1.1.14 | PF1627 | -

Subsystem: "Glycine and Serine Metabolism"